metaCycRxns (SysBioChalmers/RAVEN): preQ0 biosynthesis
Organism: an organism or community that the file does not name
4 reactions.

1. GTP 7,8-8,9-dihydrolase (GTP-CYCLOHYDRO-I-RXN), EC 3.5.4.16
   GTP + H2O → 7,8-Dihydroneopterin 3'-triphosphate + Formate + H+

2. 6-carboxytetrahydropterin synthase (RXN0-5507), EC 4.1.2.50
   7,8-Dihydroneopterin 3'-triphosphate + H2O → Acetaldehyde + 2-amino-4-oxo-3,4,5,6,7,8-hexahydropteridine-6-carboxylate + Triphosphate + 2 H+

3. 7-carboxy-7-deazaguanine synthase (RXN0-6575), EC 4.3.99.3
   2-amino-4-oxo-3,4,5,6,7,8-hexahydropteridine-6-carboxylate + H+ → NH3 + 2-amino-4-oxo-4,7-dihydro-3H-pyrrolo[2,3-d]pyrimidine-5-carboxylate

4. 7-carboxy-7-carbaguanine:ammonia ligase (ADP-forming) (RXN-12093), EC 6.3.4.20
   NH3 + ATP + 2-amino-4-oxo-4,7-dihydro-3H-pyrrolo[2,3-d]pyrimidine-5-carboxylate → 7-Cyano-7-deazaguanine + ADP + H+ + Phosphate + H2O